Glucosinolate biosynthesis in Streptococcus agalactiae serotype Ia (strain GD201008-001)
Subsystem of Path2Models BMID000000142526, a genome-scale metabolic model of Streptococcus agalactiae serotype Ia (strain GD201008-001). It holds 3 reactions and 2 genes.
The model assigns no subsystems; reactions are grouped by the KEGG pathway of their KEGG reaction, so a group may be only a fragment of its pathway. Arrows are two-way because the pipeline did not curate directions.

1. L-Valine:2-oxoglutarate aminotransferase, EC 2.6.1.42, 2.6.1.6
   3-methyl-2-oxobutanoate + L-glutamate <=> L-valine zwitterion + 2-oxoglutarate  (intracellular)
   Genes: A964_1125 or A964_1580

2. L-Isoleucine:2-oxoglutarate aminotransferase, EC 2.6.1.42, 2.6.1.67
   2-oxoglutarate + L-isoleucine zwitterion <=> (S)-3-methyl-2-oxovalerate + L-glutamate  (intracellular)
   Genes: A964_1125

3. L-Leucine:2-oxoglutarate aminotransferase, EC 2.6.1.42, 2.6.1.6, 2.6.1.67
   4-methyl-2-oxopentanoate + L-glutamate <=> L-leucine zwitterion + 2-oxoglutarate  (intracellular)
   Genes: A964_1125